One subsystem of Path2Models BMID000000142830, a genome-scale metabolic model of Rickettsia prowazekii str. Breinl: 1 reaction and 1 gene.
The model assigns no subsystems; reactions are grouped by the KEGG pathway of their KEGG reaction, so a group may be only a fragment of its pathway. Arrows are two-way because the pipeline did not curate directions.

reaction | equation | compartment | EC | gene rule | PMID
UDP-glucose:NAD+ 6-oxidoreductase | H2O + UDP-D-glucose(2-) + 2 NAD(+) ⇌ 3 H(+) + 2 NADH(2-) + UDP-alpha-D-glucuronate(3-) | intracellular | 1.1.1.22 | H375_7440 | -

Subsystem: Ascorbate and aldarate metabolism